Model Exported from COBRA Toolbox (pwendering/COMMIT): genome-scale metabolic model of an organism or community that the file does not name
File Soil724D2.xml in the GitHub repository pwendering/COMMIT.

The model has 2339 reactions, 1336 metabolites and 1347 genes. Metabolites by compartment: cytosol 1133, extracellular space 203.
The model file names no subsystems; reactions are grouped by the subsystem or pathway that their identifiers have in BiGG, VMH, KEGG or MetaCyc, so a group may be only a fragment of its pathway.

Subsystems (reactions, genes):
- Reactions with no subsystem: 1922, 1104
- Transport: 326, 272
- Exchange and demand reactions: 88, 0
- coenzyme B/coenzyme M regeneration V (formate-dependent): 1, 3
- Butanoate metabolism: 1, 1
- ectoine degradation: 1, 4

Biomass reaction BIOMASS_Reaction: 0.00650293 Fe2+ + 0.214074 L-Proline + 0.000557809 Coenzyme A + 0.139553 UTP + 0.00504062 Calcium + 0.0917461 L-Histidine + 0.436303 L-Leucine + 0.245675 L-Threonine + 0.233442 L-Asparagine + 0.000330231 Zinc + 0.000215957 S-Adenosyl-L-methionine + 0.000215957 Pyridoxal 5'-phosphate + 0.000215957 5,10-Methylenetetrahydrofolate + 0.00756142 Fe3+ + 0.409798 L-Valine + 47.0666 H2O + 9.68419e-05 Menaquinol 8 + 0.000669178 Mn2+ + 0.281354 L-Isoleucine + 0.000215957 10-Formyltetrahydrofolate + 0.000215957 Thiamine diphosphate + 0.000215957 Riboflavin + 0.0253397 DATP + 0.59329 Glycine + 52.4155 ATP + 0.497466 L-Alanine + 0.000215957 Flavin adenine dinucleotide oxidized + 0.0261638 DGTP + 0.0261638 DCTP + 0.254849 L-Glutamine + 0.0253397 DTTP + 0.233442 L-Aspartate + 0.00504062 Chloride + 0.000432883 Nicotinamide adenine dinucleotide phosphate + 0.208303 GTP + 0.208977 L-Serine + 0.0886878 L-Cysteine + 0.004201 Sulfate + 0.148832 L-Methionine + 0.129292 CTP + 0.000686609 Cu2+ + 0.00840103 Magnesium + 0.286451 L-Arginine + 0.133541 L-Tyrosine + 0.332324 L-Lysine + 0.000215957 5,6,7,8-Tetrahydrofolate + 0.00177318 Nicotinamide adenine dinucleotide + 0.254849 L-Glutamate + 9.68419e-05 Co2+ + 0.0550478 L-Tryptophan + 0.189029 Potassium + 0.179414 L-Phenylalanine + 0.0968419 Undecaprenyl-diphospho-N-acetylmuramoyl-(N-acetylglucosamine)-L-ala-D-glu-meso-2,6-diaminopimeloyl-D-ala-D-ala => 52.2462 H+ + 0.749462 Diphosphate + 52.2462 ADP + 52.242 Phosphate + Biomass